AGORA2 Eubacterium rectale ERR1204052: Folate metabolism
Organism: Eubacterium rectale ERR1204052
11 reactions and 7 genes.

reaction | equation | compartment | EC | gene rule | PMID
4-amino-4-deoxychorismate synthase | chorismate + L-glutamine -> 4-amino-4-deoxychorismate + L-glutamate | cytosol | 2.6.1.85 | ERR1204052.contigs.RAST.CDS.2267 | -
dihydrofolate synthase | ATP + Dihydropteroate + L-glutamate -> ADP + 7,8-Dihydrofolate + H+ + phosphate | cytosol | 6.3.2.12 | ERR1204052.contigs.RAST.CDS.2112 and ERR1204052.contigs.RAST.CDS.2112 | -
dihydrofolate reductase | 7,8-Dihydrofolate + NADP+ <-> Folate + NADPH | cytosol | 1.5.1.3 | ERR1204052.contigs.RAST.CDS.223 | -
Dihydrofolate Reductase | 7,8-Dihydrofolate + H+ + NADPH <-> NADP+ + 5,6,7,8-Tetrahydrofolate | cytosol | 1.5.1.3 | ERR1204052.contigs.RAST.CDS.223 | -
TetrahydrofolateL-glutamate gamma-ligase (ADP-forming) | ATP + L-glutamate + 5,6,7,8-Tetrahydrofolate -> ADP + H+ + phosphate + Tetrahydrofolyl-[Glu](2) | cytosol | 6.3.2.17 | ERR1204052.contigs.RAST.CDS.2112 and ERR1204052.contigs.RAST.CDS.2112 | -
Formate-Tetrahydrofolate Ligase | ATP + Formate + 5,6,7,8-Tetrahydrofolate -> 10-Formyltetrahydrofolate + ADP + phosphate | cytosol | 6.3.2.17 | ERR1204052.contigs.RAST.CDS.3022 | -
Folylpolyglutamate Synthetase (10Fthf) | 10-Formyltetrahydrofolate + ATP + 4 L-glutamate -> 10-formyltetrahydrofolate-[Glu](5) + ADP + 3 H2O + H+ + phosphate | cytosol | 6.3.2.17 | ERR1204052.contigs.RAST.CDS.2112 and ERR1204052.contigs.RAST.CDS.2112 | -
Methenyltetrahydrofolate Cyclohydrolase | H2O + 5,10-Methenyltetrahydrofolate <-> 10-Formyltetrahydrofolate + H+ | cytosol | 3.5.4.9 | ERR1204052.contigs.RAST.CDS.3022 or (ERR1204052.contigs.RAST.CDS.3021 and ERR1204052.contigs.RAST.CDS.3021) | -
5-Formethyltetrahydrofolate Cyclo-Ligase | 5-formyltetrahydrofolate(2-) + ATP -> ADP + 5,10-Methenyltetrahydrofolate + phosphate | cytosol | 6.3.3.2 | ERR1204052.contigs.RAST.CDS.3433 | -
Methylenetetrahydrofolate Dehydrogenase (NADP) | 5,10-Methylenetetrahydrofolate + NADP+ <-> 5,10-Methenyltetrahydrofolate + NADPH | cytosol | 1.5.1.5 | ERR1204052.contigs.RAST.CDS.3021 and ERR1204052.contigs.RAST.CDS.3021 | -
methylenetetrahydrofolate reductase NADPH2 | 5-Methyltetrahydrofolate + NADP+ <-> 2 H+ + 5,10-Methylenetetrahydrofolate + NADPH | cytosol | 1.5.1.20 | ERR1204052.contigs.RAST.CDS.2426 | -